reduced_model_S13 (LewisLabUCSD/iCHO3K): genome-scale metabolic model of an organism or community that the file does not name
File reduced_model_S13.mat in the GitHub repository LewisLabUCSD/iCHO3K.

The model has 4664 reactions, 3244 metabolites and 2330 genes. Metabolites by compartment: cytosol 1104, mitochondrion 687, endoplasmic reticulum 389, peroxisome 345, extracellular space 284, lysosome 226, Golgi apparatus 148, nucleus 60, mitochondrial intermembrane space 1.

Subsystems (reactions, genes):
- FATTY ACID METABOLISM: 1270, 128
- TRANSPORT, EXTRACELLULAR: 751, 164
- TRANSPORT, MITOCHONDRIAL: 270, 61
- CHOLESTEROL METABOLISM: 181, 31
- EXTRACELLULAR EXCHANGE: 167, 0
- NUCLEOTIDE METABOLISM: 160, 150
- UNASSIGNED: 100, 521
- EXCHANGE/DEMAND/SINK: 91, 32
- TRANSPORT, ENDOPLASMIC RETICULAR: 90, 33
- KERATAN SULFATE METABOLISM: 75, 12
- BILE ACID SYNTHESIS: 74, 51
- TRANSPORT, LYSOSOMAL: 69, 14
- GLYCEROPHOSPHOLIPID METABOLISM: 69, 110
- TRANSPORT, PEROXISOMAL: 57, 25
- SPHINGOLIPID METABOLISM: 57, 103
- INOSITOL PHOSPHATE METABOLISM: 48, 101
- CHONDROITIN SULFATE DEGRADATION: 44, 13
- CHONDROITIN SYNTHESIS: 44, 40
- GLYCOSPHINGOLIPID METABOLISM: 43, 61
- TRANSPORT, GOLGI APPARATUS: 42, 37
- FOLATE METABOLISM: 41, 11
- GLYCOLYSIS/GLUCONEOGENESIS: 37, 75
- PURINE METABOLISM: 37, 32
- EICOSANOID METABOLISM: 37, 42
- PENTOSE PHOSPHATE PATHWAY: 32, 30
- TYROSINE METABOLISM: 31, 33
- PYRIMIDINE METABOLISM: 31, 30
- TRANSPORT, NUCLEAR: 30, 1
- N-GLYCAN METABOLISM: 29, 29
- HEPARAN SULFATE DEGRADATION: 27, 8
- TRYPTOPHAN METABOLISM: 26, 50
- ARGININE AND PROLINE METABOLISM: 24, 26
- AMINOSUGAR METABOLISM: 23, 23
- NAD METABOLISM: 23, 44
- KERATAN SULFATE SYNTHESIS: 22, 22
- UREA CYCLE: 21, 29
- O-GLYCAN SYNTHESIS: 21, 55
- LYSINE METABOLISM: 20, 44
- GLYCINE, SERINE, ALANINE AND THREONINE METABOLISM: 19, 24
- UBIQUINONE AND OTHER TERPENOID-QUINONE SYNTHESIS: 19, 7
- FRUCTOSE AND MANNOSE METABOLISM: 19, 28
- COA METABOLISM: 19, 13
- PHOSPHATIDYLINOSITOL PHOSPHATE METABOLISM: 19, 26
- VALINE, LEUCINE, AND ISOLEUCINE METABOLISM: 19, 35
- CITRIC ACID CYCLE: 18, 22
- PYRUVATE METABOLISM: 18, 30
- METHIONINE AND CYSTEINE METABOLISM: 17, 18
- GLUTATHIONE METABOLISM: 16, 20
- PORPHYRIN METABOLISM: 15, 15
- ANDROGEN AND ESTROGEN SYNTHESIS AND METABOLISM: 13, 32
- STEROID METABOLISM: 13, 19
- TETRAHYDROBIOPTERIN METABOLISM: 12, 6
- ARACHIDONIC ACID METABOLISM: 11, 15
- BETA-ALANINE METABOLISM: 10, 25
- GLYOXYLATE AND DICARBOXYLATE METABOLISM: 10, 30
- VITAMIN A METABOLISM: 10, 23
- VITAMIN B6 METABOLISM: 10, 5
- GALACTOSE METABOLISM: 10, 19
- ALANINE AND ASPARTATE METABOLISM: 9, 9
- GLUTAMATE METABOLISM: 9, 13
- BLOOD GROUP SYNTHESIS: 9, 12
- PHENYLALANINE METABOLISM: 9, 28
- INTRACELLULAR DEMAND: 8, 0
- STARCH AND SUCROSE METABOLISM: 7, 8
- GLYCEROLIPID METABOLISM: 7, 20
- PROPANOATE METABOLISM: 7, 16
- PROTEIN ASSEMBLY: 6, 19
- BIOMASS: 5, 93
- SQUALENE AND CHOLESTEROL SYNTHESIS: 5, 5
- HYALURONAN METABOLISM: 5, 9
- TAURINE AND HYPOTAURINE METABOLISM: 5, 6
- OXIDATIVE PHOSPHORYLATION: 4, 43
- BUTANOATE METABOLISM: 4, 9
- GLYCOSYLPHOSPHATIDYLINOSITOL-ANCHOR BIOSYNTHESIS: 4, 5
- C5-BRANCHED DIBASIC ACID METABOLISM: 4, 3
- PROTEIN DEGRADATION: 4, 1
- HISTIDINE METABOLISM: 3, 4
- PROTEIN MODIFICATION: 3, 199
- THIAMINE METABOLISM: 3, 1
- VITAMIN B2 METABOLISM: 3, 3
- NUCLEOTIDE SALVAGE PATHWAY: 3, 2
- R GROUP SYNTHESIS: 3, 0
- D-ALANINE METABOLISM: 3, 3
- ROS DETOXIFICATION: 3, 2
- INTRACELLULAR SOURCE/SINK: 3, 0
- ASCORBATE AND ALDARATE METABOLISM: 2, 3
- VITAMIN D METABOLISM: 2, 3
- CARNITINE SHUTTLE: 2, 1
- SELENOAMINO ACID METABOLISM: 2, 2
- CYTOCHROME METABOLISM: 2, 7
- METHIONINE METABOLISM: 1, 3
- PENTOSE AND GLUCURONATE INTERCONVERSIONS: 1, 2
- AMINO ACID DERIVATIVE: 1, 3
- CYSTEINE METABOLISM: 1, 1
- FATTY ACID OXIDATION: 1, 3

Biomass reaction biomass function of CHO non-producing cell line: 29.8303 atp c10h12n5o13p3 [cytosol] + 29.8303 h2o [cytosol] + 0.0954 DNA [nucleus] + 0.025686 glycogen, structure 2 (glycogenin-1,6-{7[1,4-glc], 4[1,4-glc]}) [cytosol] + 4.8676 Biomass Protein [cytosol] + rna (biomass) [cytosol] + 0.195325 Biomass Lipids [cytosol] => 29.8303 proton [cytosol] + 29.8303 phosphate [cytosol] + 29.8303 adp c10h12n5o10p2 [cytosol]